# Sulfur cycle - Thermovirga lienii
KEGG pathway tli01320
Organism: Thermovirga lienii (Prokaryotes > Bacteria > Synergistota > Thermovirga)
Genes are placed on KEGG's reference pathway by orthology. The organism may not use every step.
Class: Pathway map

Sulfur is one of the six most common chemical elements CHNOPS that constitute living organisms. This map shows a biogeochemical cycle of sulfur compounds and how different microorganisms are responsible for chemical transformations under different environments including atmospheric, hydrospheric and lithospheric environments. Details of chemical reactions and responsible enzymes are shown in map00920 for Sulfur metabolism. Here chemical transformations are represented by KEGG modules, including sulfur reduction from elemental sulfur to hydrogen sulfide by sulfur-reducing bacteria and archaea, sulfide oxidation from hydrogen sulfide to elemental sulfur by sulfur-oxidizing phototrophs, sulfur oxidataion from thiosulfate to sulfate by sulfur-oxidizing chemotrophs, dissimilatory sulfate reduction by sulfate-reducing bacteria and archaea, and assimilatory sulfate reduction by both prokaryotes and eukaryotes excluding animals.

## Reactions
  Hydrogen sulfide => L-Cysteine. O-Acetyl-L-serine + Hydrogen sulfide <=> L-Cysteine + Acetate (R00897, EC 2.5.1.47). Catalysed by cysteine synthase: Tlie_0367, Tlie_1671, Tlie_1732.

## Modules complete in this genome
  Cysteine biosynthesis, serine => cysteine (M00021)
